One subsystem of Path2Models BMID000000141774, a genome-scale metabolic model of Polaromonas sp. (strain JS666 / ATCC BAA-500): 12 reactions and 38 genes.
The model assigns no subsystems; reactions are grouped by the KEGG pathway of their KEGG reaction, so a group may be only a fragment of its pathway. Arrows are two-way because the pipeline did not curate directions.

reaction | equation | compartment | EC | gene rule | PMID
(S)-3-Hydroxybutanoyl-CoA hydro-lyase | H2O + crotonoyl-CoA(4-) <=> (S)-3-hydroxybutanoyl-CoA(4-) | intracellular | 4.2.1.-, 4.2.1.116, 4.2.1.17, 4.2.1.55 | Bpro_1122 or Bpro_1633 or Bpro_3016 | -
(S)-3-Hydroxybutanoyl-CoA:NAD+ oxidoreductase | H(+) + NADH(2-) + acetoacetyl-CoA(4-) <=> (S)-3-hydroxybutanoyl-CoA(4-) + NAD(+) | intracellular | 1.1.1.157, 1.1.1.211, 1.1.1.35 | Bpro_2573 or Bpro_3016 or Bpro_3956 or Bpro_1632 or Bpro_2957 | -
4-Trimethylammoniobutanal:NAD+ 1-oxidoreductase | H2O + NAD(+) + 4-trimethylammoniobutanal <=> 2 H(+) + NADH(2-) + 4-(trimethylammonio)butanoate | intracellular | 1.2.1.3, 1.2.1.47 | Bpro_2290 or Bpro_2844 or Bpro_3221 or Bpro_3422 or Bpro_3952 or Bpro_4570 or Bpro_5303 | -
Butanoyl-CoA:(acceptor) 2,3-oxidoreductase | H(+) + NADH(2-) + crotonoyl-CoA(4-) <=> butanoyl-CoA + NAD(+) | intracellular | 1.3.1.44, 1.3.8.1, 1.3.99.2 | Bpro_2570 or Bpro_0583 or Bpro_0590 or Bpro_2961 or Bpro_3014 or Bpro_5265 or Bpro_5275 or Bpro_5284 | -
N6-(L-1,3-Dicarboxypropyl)-L-lysine:NAD+ oxidoreductase | H2O + L-saccharopine + NAD(+) <=> H(+) + NADH(2-) + allysine zwitterion + L-glutamate | intracellular | 1.5.1.9 | MetaCyc_GHI4_2125_MONOMER or MetaCyc_GHI4_2876_MONOMER or MetaCyc_GHI4_5049_MONOMER | -
L-2-aminoadipate:2-oxoglutarate aminotransferase | 2-oxoglutarate + L-2-aminoadipate <=> 2-oxoadipate(2-) + L-glutamate | intracellular | 2.6.1.39 | Bpro_4240 | -
2-Oxoadipate:lipoamde 2-oxidoreductase(decarboxylating and acceptor-succinylating) | 2 H(+) + 2-oxoadipate(2-) + Enzyme N6-(lipoyl)lysine <=> CO(2) + [Dihydrolipoyllysine-residue succinyltransferase] S-glutaryldihydrolipoyllysine | intracellular | 1.2.4.2 | Bpro_2624 | -
Glutaryl-CoA:dihydrolipoamide S-succinyltransferase | dihydrolipoylprotein + glutaryl-CoA(5-) <=> CoA + [Dihydrolipoyllysine-residue succinyltransferase] S-glutaryldihydrolipoyllysine | intracellular | 2.3.1.61 | Bpro_2623 | -
Glutaryl-CoA:(acceptor) 2,3-oxidoreductase (decarboxylating) | CO(2) + crotonoyl-CoA(4-) + a reduced electron-transfer flavoprotein <=> Electron-transferring flavoprotein + glutaryl-CoA(5-) | intracellular | 1.3.8.6, 1.3.99.7 | Bpro_1671 | -
L-lysine carboxy-lyase (cadaverine-forming) | H(+) + L-lysinium(1+) <=> CO(2) + cadaverine | intracellular | 4.1.1.18 | MetaCyc_GHI4_5070_MONOMER | -
Acetyl-CoA:acetyl-CoA C-acetyltransferase | CoA + acetoacetyl-CoA(4-) <=> 2 acetyl-CoA(4-) | intracellular | 2.3.1.16, 2.3.1.9 | Bpro_1231 or Bpro_1577 or Bpro_2140 or Bpro_2572 or Bpro_3015 or Bpro_3113 or Bpro_4187 | -
D-Lysine:2-oxocarboxylate aminotransferase | a 2-oxocarboxylate + D-lysinium(1+) <=> a D-amino acid + 6-amino-2-oxohexanoic acid zwitterion | intracellular | 2.6.1.21 | Bpro_0317 | -

Subsystem: Lysine degradation